One subsystem of Path2Models BMID000000142583, a genome-scale metabolic model of Ruminococcus sp. SR1/5: 3 reactions and 2 genes.
The model assigns no subsystems; reactions are grouped by the KEGG pathway of their KEGG reaction, so a group may be only a fragment of its pathway. Arrows are two-way because the pipeline did not curate directions.

1. reduced ferredoxin:acetylene oxidoreductase (ATP-hydrolysing), EC 1.18.6.1
   2 H(+) + reduced ferredoxin + H2O + ATP + acetylene <-> oxidized ferredoxin + ADP + phosphate + ethene  (intracellular)
   Genes: CK1_21170
   KEGG R05496

2. trans-3-Chloro-2-propene-1-ol:NAD+ oxidoreductase, EC 1.1.1.1
   H(+) + NADH(2-) + trans-3-Chloroallyl aldehyde <-> 3-chloroprop-2-en-1-ol + NAD(+)  (intracellular)
   Genes: CK1_24440
   KEGG R05233

3. cis-3-chloro-2-propene-1-ol:NAD+ oxidoreductase, EC 1.1.1.1
   H(+) + NADH(2-) + cis-3-Chloroallyl aldehyde <-> cis-3-chloroprop-2-en-1-ol + NAD(+)  (intracellular)
   Genes: CK1_24440
   KEGG R05234

Subsystem: Chloroalkane and chloroalkene degradation